AGORA2 Staphylococcus aureus M0104: Glutathione metabolism
Organism: Staphylococcus aureus M0104
6 reactions and 4 genes.

1. (5-Glutamyl)-peptide:amino-acid 5-glutamyltransferase, EC 2.3.2.2
   L-3-Cyanoalanine + L-glutamate + H+ <-> gamma-Glutamyl-beta-cyanoalanine + H2O  (cytosol)
   Genes: B952_RS08550
   MetaNetX MNXR74185

2. (5-Glutamyl)-peptide:amino-acid 5-glutamyltransferase, EC 2.3.2.2
   L-3-Cyanoalanine + L-glutamate + 2 H+ -> gamma-Glutamyl-3-aminopropiononitrile + CO2 + H2O  (cytosol)
   Genes: B952_RS08550
   MetaNetX MNXR79647

3. Alanyl Aminopeptidase (Cys-Gly), EC 3.4.11.1, 3.4.11.2, 3.4.11.23, 3.4.13.-, 3.4.13.18
   L-cysteinylglycine + H2O -> L-cysteine + Glycine  (cytosol)
   Genes: B952_RS17325 or B952_RS12070 or B952_RS15440
   Rhea 28786; KEGG R00899; MetaNetX MNXR95828

4. Gamma-Glutamylcysteine Synthetase, EC 6.3.2.2
   ATP + L-cysteine + L-glutamate -> ADP + gamma-L-Glutamyl-L-cysteine + H+ + phosphate  (cytosol)
   Rhea 13288; KEGG R00894; MetaNetX MNXR100074

5. Glutathione Synthetase, EC 6.3.2.3
   ATP + gamma-L-Glutamyl-L-cysteine + Glycine -> ADP + Reduced glutathione + H+ + phosphate  (cytosol)
   Rhea 13560; KEGG R00497; MetaNetX MNXR100450

6. Gamma-glutamyltransferase, EC 2.3.2.2
   L-cysteinylglycine + L-glutamate -> Reduced glutathione + H2O  (cytosol)
   Genes: B952_RS08550
   MetaNetX MNXR31648